One subsystem of model_PCC7942_3HPP_SER_DEL_SOLARIS (yazid-hoblos/SOLARIS), a genome-scale metabolic model of an organism or community that the file does not name: 14 reactions and 4 genes.
The model file names no subsystems; reactions are grouped by the subsystem or pathway that their identifiers have in BiGG, VMH, KEGG or MetaCyc, so a group may be only a fragment of its pathway.

- H+ + NADPH + O2 + Octadecanoyl-ACP (n-C18:0ACP) ⇌ 2 H2O + NADP+ + Cis-octadec-9-enoyl-[acyl-carrier protein] ((9Z)-n-C18:1) in the cytosol. Stearoyl ACP delta-9 desaturase, encoded by SYNPCC7942_RS13015.
- H+ + NADPH + O2 + Palmitoyl-ACP (n-C16:0ACP) ⇌ 2 H2O + Cis-hexadec-9-enoyl-[acyl-carrier protein] (n-C16:1) + NADP+ in the cytosol. Palmitoyl ACP delta-9 desaturase, encoded by SYNPCC7942_RS13015.
- 1,2-Diacyl-sn-glycerol (1-(9Z)-octadecenoyl,2-(9Z)-hexadecenoyl, 18:1(9Z)/16:1(9Z)) + UDPglucose → 1,2-Diacyl-3-O-(beta-D-glucopyranosyl)-sn-glycerol(18:1(9Z)/16:1(9Z)) + H+ + UDP in the cytosol. Monoglucosyldiacylglycerol synthase(18:1(9Z)/16:1(9Z)), encoded by SYNPCC7942_RS05560.
- 1,2-Diacyl-3-O-(beta-D-glucopyranosyl)-sn-glycerol(18:1(9Z)/16:1(9Z)) → Monogalactosyldiacylglycerol (1-(9Z)-octadecenoyl,2-(9Z)-hexadecenoyl, 18:1(9Z)/16:1(9Z)) in the cytosol. Monoglucosyldiacylglycerol epimerase(18:1(9Z)/16:1(9Z)), encoded by SYNPCC7942_RS04440.
- Monogalactosyldiacylglycerol (1-(9Z)-octadecenoyl,2-(9Z)-hexadecenoyl, 18:1(9Z)/16:1(9Z)) + UDPgalactose → Digalactosyldiacylglycerol (1-(9Z)-octadecenoyl,2-(9Z)-hexadecenoyl, 18:1(9Z)/16:1(9Z)) + H+ + UDP in the cytosol. UDP-galactose-dependent DGDG synthase(18:1(9Z)/16:1(9Z)), encoded by SYNPCC7942_RS05065.
- 1,2-Diacyl-sn-glycerol (1-(9Z)-octadecenoyl,2-hexadecanoyl, 18:1(9Z)/16:0) + UDPglucose → 1,2-Diacyl-3-O-(beta-D-glucopyranosyl)-sn-glycerol(18:1(9Z)/16:0) + H+ + UDP in the cytosol. Monoglucosyldiacylglycerol synthase(18:1(9Z)/16:0), encoded by SYNPCC7942_RS05560.
- 1,2-Diacyl-3-O-(beta-D-glucopyranosyl)-sn-glycerol(18:1(9Z)/16:0) → Monogalactosyldiacylglycerol (1-(9Z)-octadecenoyl,2-hexadecanoyl, 18:1(9Z)/16:0) in the cytosol. Monoglucosyldiacylglycerol epimerase(18:1(9Z)/16:0), encoded by SYNPCC7942_RS04440.
- Monogalactosyldiacylglycerol (1-(9Z)-octadecenoyl,2-hexadecanoyl, 18:1(9Z)/16:0) + UDPgalactose → Digalactosyl-diacylglycerol(18:1(9Z)/16:0) + H+ + UDP in the cytosol. UDP-galactose-dependent DGDG synthase(18:1(9Z)/16:0), encoded by SYNPCC7942_RS05065.
- 1,2-Diacyl-sn-glycerol(16:1(9Z)/16:0) + UDPglucose → 1,2-Diacyl-3-O-(beta-D-glucopyranosyl)-sn-glycerol(16:1(9Z)/16:0) + H+ + UDP in the cytosol. Monoglucosyldiacylglycerol synthase(16:1(9Z)/16:0), encoded by SYNPCC7942_RS05560.
- 1,2-Diacyl-3-O-(beta-D-glucopyranosyl)-sn-glycerol(16:1(9Z)/16:0) → 1,2-Diacyl-3-O-galactosyl-sn-glycerol(16:1(9Z)/16:0) in the cytosol. Monoglucosyldiacylglycerol epimerase(16:1(9Z)/16:0), encoded by SYNPCC7942_RS04440.
- 1,2-Diacyl-3-O-galactosyl-sn-glycerol(16:1(9Z)/16:0) + UDPgalactose → Digalactosyl-diacylglycerol(16:1(9Z)/16:0) + H+ + UDP in the cytosol. UDP-galactose-dependent DGDG synthase(16:1(9Z)/16:0), encoded by SYNPCC7942_RS05065.
- 1,2-Diacyl-sn-glycerol (dihexadec-9-enoyl, n-C16:1) + UDPglucose → 1,2-Diacyl-3-O-(beta-D-glucopyranosyl)-sn-glycerol(16:1(9Z)/16:1(9Z)) + H+ + UDP in the cytosol. Monoglucosyldiacylglycerol synthase(16:1(9Z)/16:1(9Z)), encoded by SYNPCC7942_RS05560.
- 1,2-Diacyl-3-O-(beta-D-glucopyranosyl)-sn-glycerol(16:1(9Z)/16:1(9Z)) → 1,2-Diacyl-3-beta-D-galactosyl-sn-glycerol (n-C16 1) in the cytosol. Monoglucosyldiacylglycerol epimerase(16:1(9Z)/16:1(9Z)), encoded by SYNPCC7942_RS04440.
- 1,2-Diacyl-3-beta-D-galactosyl-sn-glycerol (n-C16 1) + UDPgalactose → Digalactosyl-diacylglycerol(n-C16 1) + H+ + UDP in the cytosol. UDP-galactose-dependent DGDG synthase(16:1(9Z)/16:1(9Z)), encoded by SYNPCC7942_RS05065.

Subsystem: Galactoglycerolipid metabolism